Peptide metabolism in Escherichia coli KTE26
Subsystem of AGORA2 Escherichia coli KTE26, a genome-scale metabolic model of Escherichia coli KTE26, version 2.01. It holds 18 reactions and 10 genes.

reaction | equation | compartment | EC | gene rule | PMID
Hydrolysis of L-alanyl-L-aspartate | L-alanyl-L-aspartate + H2O <-> L-alanine + L-aspartate | cytosol | 3.4.11.23 | (WP_001018194.1 or WEK_RS22040) or WEK_RS00260 or WEK_RS10090 or WEK_RS17655 or WEK_RS21340 or WEK_RS18200 or (WP_000133560.1 or WEK_RS09440) or (WEK_RS18200 or WEK_RS23290) | -
Hydrolysis of L-alanyl-L-glutamine | L-alanyl-L-glutamine + H2O <-> L-alanine + L-glutamine | cytosol | 3.4.11.23 | (WP_001018194.1 or WEK_RS22040) or WEK_RS00260 or WEK_RS10090 or WEK_RS17655 or WEK_RS21340 or WEK_RS18200 or (WP_000133560.1 or WEK_RS09440) or (WEK_RS23290 or WEK_RS18200) | -
Hydrolysis of L-alanyl-L-glutamate | L-alanyl-L-glutamate + H2O <-> L-alanine + L-glutamate | cytosol | 3.4.11.23 | (WEK_RS22040 or WP_001018194.1) or WEK_RS00260 or WEK_RS10090 or WEK_RS17655 or WEK_RS21340 or WEK_RS18200 or (WP_000133560.1 or WEK_RS09440) or (WEK_RS23290 or WEK_RS18200) | -
Hydrolysis of L-alanylglycine | L-alanylglycine + H2O <-> L-alanine + Glycine | cytosol | 3.4.11.23 | (WEK_RS22040 or WP_001018194.1) or WEK_RS00260 or WEK_RS10090 or WEK_RS17655 or WEK_RS21340 or WEK_RS18200 or (WP_000133560.1 or WEK_RS09440) or (WEK_RS18200 or WEK_RS23290) | -
Hydrolysis of L-alanyl-L-histidine | L-alanyl-L-histidine + H2O <-> L-alanine + L-histidine | cytosol | 3.4.11.23 | (WP_001018194.1 or WEK_RS22040) or WEK_RS00260 or WEK_RS10090 or WEK_RS17655 or WEK_RS21340 or WEK_RS18200 or (WP_000133560.1 or WEK_RS09440) or (WEK_RS18200 or WEK_RS23290) | -
Hydrolysis of L-alanyl-L-leucine | L-alanyl-L-leucine + H2O <-> L-alanine + L-leucine | cytosol | 3.4.11.23 | (WP_001018194.1 or WEK_RS22040) or WEK_RS00260 or WEK_RS10090 or WEK_RS17655 or WEK_RS21340 or WEK_RS18200 or (WP_000133560.1 or WEK_RS09440) or (WEK_RS23290 or WEK_RS18200) | -
Hydrolysis of L-alanyl-L-threonine | L-alanyl-L-threonine + H2O <-> L-alanine + L-threonine | cytosol | 3.4.11.23 | (WEK_RS22040 or WP_001018194.1) or WEK_RS00260 or WEK_RS10090 or WEK_RS17655 or WEK_RS21340 or WEK_RS18200 or (WEK_RS09440 or WP_000133560.1) or (WEK_RS23290 or WEK_RS18200) | -
Hydrolysis of L-methionyl-L-alanine | H2O + L-methionyl-L-alanine <-> L-alanine + L-methionine | cytosol | 3.4.11.23 | (WEK_RS22040 or WP_001018194.1) or WEK_RS00260 or WEK_RS10090 or WEK_RS17655 or WEK_RS21340 or WEK_RS18200 or (WP_000133560.1 or WEK_RS09440) or (WEK_RS23290 or WEK_RS18200) | -
Hydrolysis of Glycyl-L-methionine | Glycyl-L-methionine + H2O <-> Glycine + L-methionine | cytosol | 3.4.11.23 | (WEK_RS22040 or WP_001018194.1) or WEK_RS00260 or WEK_RS10090 or WEK_RS17655 or WEK_RS21340 or WEK_RS18200 or (WP_000133560.1 or WEK_RS09440) or (WEK_RS18200 or WEK_RS23290) | -
Hydrolysis of Glycyl-L-asparagine | Glycyl-L-asparagine + H2O <-> L-asparagine + Glycine | cytosol | 3.4.11.23 | (WEK_RS22040 or WP_001018194.1) or WEK_RS00260 or WEK_RS10090 or WEK_RS17655 or WEK_RS21340 or WEK_RS18200 or (WP_000133560.1 or WEK_RS09440) or (WEK_RS18200 or WEK_RS23290) | -
Hydrolysis of Glycyl-L-aspartate | Glycyl-L-aspartate + H2O <-> L-aspartate + Glycine | cytosol | 3.4.11.23 | (WP_001018194.1 or WEK_RS22040) or WEK_RS00260 or WEK_RS10090 or WEK_RS17655 or WEK_RS21340 or WEK_RS18200 or (WEK_RS09440 or WP_000133560.1) or (WEK_RS18200 or WEK_RS23290) | -
Hydrolysis of Glycyl-L-glutamine | Glycyl-L-glutamine + H2O <-> L-glutamine + Glycine | cytosol | 3.4.11.23 | (WP_001018194.1 or WEK_RS22040) or WEK_RS00260 or WEK_RS10090 or WEK_RS17655 or WEK_RS21340 or WEK_RS18200 or (WEK_RS09440 or WP_000133560.1) or (WEK_RS18200 or WEK_RS23290) | -
Hydrolysis of Glycyl-L-glutamate | Glycyl-L-glutamate + H2O <-> L-glutamate + Glycine | cytosol | 3.4.11.23 | (WEK_RS22040 or WP_001018194.1) or WEK_RS00260 or WEK_RS10090 or WEK_RS17655 or WEK_RS21340 or WEK_RS18200 or (WEK_RS09440 or WP_000133560.1) or (WEK_RS23290 or WEK_RS18200) | -
Hydrolysis of Glycylleucine | Glycylleucine + H2O <-> Glycine + L-leucine | cytosol | 3.4.11.2 | (WP_001018194.1 or WEK_RS22040) or WEK_RS00260 or WEK_RS10090 or WEK_RS17655 or WEK_RS21340 or WEK_RS18200 or (WP_000133560.1 or WEK_RS09440) or (WEK_RS23290 or WEK_RS18200) | -
Hydrolysis of Glycylphenylalanine | Glycylphenylalanine + H2O <-> Glycine + L-phenylalanine | cytosol | 3.4.11.2 | (WEK_RS22040 or WP_001018194.1) or WEK_RS00260 or WEK_RS10090 or WEK_RS17655 or WEK_RS21340 or WEK_RS18200 or (WP_000133560.1 or WEK_RS09440) or (WEK_RS23290 or WEK_RS18200) | -
Hydrolysis of Prolylglycine | Glycylproline + H2O <-> Glycine + L-proline | cytosol | 3.4.13.18 | (WEK_RS22040 or WP_001018194.1) or WEK_RS00260 or WEK_RS10090 or WEK_RS17655 or WEK_RS21340 or WEK_RS18200 or (WEK_RS09440 or WP_000133560.1) or (WEK_RS23290 or WEK_RS18200) | -
Hydrolysis of Glycyl-L-tyrosine | Glycyl-L-tyrosine + H2O <-> Glycine + L-tyrosine | cytosol | 3.4.11.23 | (WEK_RS22040 or WP_001018194.1) or WEK_RS00260 or WEK_RS10090 or WEK_RS17655 or WEK_RS21340 or WEK_RS18200 or (WEK_RS09440 or WP_000133560.1) or (WEK_RS23290 or WEK_RS18200) | -
Gly-Cys aminopeptidase | Gly-Cys + H2O -> L-cysteine + Glycine | cytosol | - | (WP_001018194.1 or WEK_RS22040) or WEK_RS00260 or WEK_RS10090 or WEK_RS17655 or WEK_RS21340 or WEK_RS18200 or (WEK_RS09440 or WP_000133560.1) or (WEK_RS23290 or WEK_RS18200) | -

Genes: WP_001018194.1, WEK_RS22040, WEK_RS00260, WEK_RS10090, WEK_RS17655, WEK_RS21340, WEK_RS18200, WP_000133560.1, WEK_RS09440, WEK_RS23290